MegaModel for ASV00839;seqs=17688;samples=366 from 1 members (ModelSEED/MicrobiomeNotebooks): Pyruvate metabolism
Organism: an organism or community that the file does not name
6 reactions and 10 genes.
The model file names no subsystems; reactions are grouped by the subsystem or pathway that their identifiers have in BiGG, VMH, KEGG or MetaCyc, so a group may be only a fragment of its pathway.

- Acetate + ATP ⇌ Acetyl phosphate + ADP in the cytosol. acetate kinase (EC 2.7.2.1), encoded by C811_RS06555. MetaNetX MNXR390.
- Acetyl-CoA + phosphate ⇌ Acetyl phosphate + CoA in the cytosol. phosphotransacetylase (EC 2.3.1.8), encoded by C811_RS06560. MetaNetX MNXR4502.
- Acetate + ATP + CoA → Acetyl-CoA + AMP + Diphosphate in the cytosol. Acetyl Coenzyme A Synthetase (EC 6.2.1.1), encoded by C811_RS07390. Rhea 23179; KEGG R00235; MetaNetX MNXR95413.
- Carboxybiotin-carboxyl-carrier protein + Acetyl-CoA → Holocarboxylase (biotin covalent bound to Lys residue of apoC) + Malonyl-CoA in the cytosol. Acetyl-CoA:carbon-dioxide ligase (ADP-forming) (EC 6.4.1.2), encoded by C811_RS15205 and unknown gene. MetaNetX MNXR48676.
- Acetyl-CoA + CO2 + Reduced ferredoxin ⇌ CoA + Oxidized ferredoxin + H+ + Pyruvate in the cytosol. Pyruvate-flavodoxin oxidoreductase (EC 1.2.7.-) (EC 1.2.7.1), encoded by C811_RS05475 or C811_RS05485 or C811_RS05480 or C811_RS15075 or C811_RS08775. MetaNetX MNXR84837.
- H+ + Oxaloacetate → CO2 + Pyruvate in the cytosol. Oxaloacetate Decarboxylase (EC 1.1.1.38, 1.1.1.40, 4.1.1.-, 4.1.1.3), encoded by C811_RS14065. KEGG R00219; MetaNetX MNXR102097.

Genes: C811_RS15205, C811_RS06555, C811_RS07390, C811_RS14065, C811_RS05475, C811_RS05485, C811_RS05480, C811_RS15075, C811_RS08775, C811_RS06560